iCN718 strain model 470.3351: Selenoamino acid metabolism
Organism: Acinetobacter baumannii strain 470.3351
7 reactions and 8 genes.

- H2O + Selenocystathionine → H+ + Ammonium + Pyruvate + Selenohomocysteine in the cytosol. Selenocystathionine L-homocysteine-lyase (deaminating), cytosol (EC 4.4.1.8), encoded by ABAYE0405.
- H2O + Se-Adenosylselenohomocysteine ⇌ Adenosine + H+ + Selenohomocysteine in the cytosol. Se-Adenosylselenohomocysteine hydrolase (EC 3.3.1.1), encoded by ABAYE1142.
- H2O + Se-Adenosylselenohomocysteine → Adenosine + Selenohomocysteine in the cytosol. Se-Adenosylselenohomocysteine hydrolase (EC 3.3.1.1), no gene assigned.
- ATP C10H12N5O13P3 + H2O + Selenomethionine → Phosphate + Diphosphate + Se-Adenosylselenomethionine in the cytosol. Selenomethionine adenosyltransferase (EC 2.5.1.6), encoded by ABAYE2118.
- ATP C10H12N5O13P3 + H+ + Selenate ⇌ Adenylylselenate + Diphosphate in the cytosol. Selenate adenylyltransferase (EC 2.7.7.4), encoded by ABAYE2790 and ABAYE2791.
- O-Acetyl-L-serine + Selenide → Acetate + 2 H+ + Selenocysteine in the cytosol. O3-Acetyl-L-serine acetate-lyase (adding hydrogen sulfide), cytosol (EC 2.5.1.47), encoded by ABAYE3184 or ABAYE3696.
- NADPH + Selenocysteine ⇌ L-Alanine + NADP+ + Selenide in the cytosol. Selenocysteine lyase (nadph), encoded by ABAYE2250.